Hexuronide and Hexuronate Degradation (SMP0449802)

Organism: Shigella flexneri 2002017
Category: Metabolite Pathway / Metabolic
Propagated by homology from SMP0000854

Description:
Beta-D-glucuronosides, D-glucuronate and D-fructuronate can be used as a source of carbon for E.coli. They are imported into E.coli's periplasmic space by membrane-associated protein (UidC/gusC), and are further imported into cytoplasm by hydrogen symporter. Beta-glucuronides undergoes hydrolysis by beta-D-glucuronidase to form D-glucuronate. D-glucuronate is isomerized by D-glucuronate isomerase to form D-fructuronate. D-fructuronate is further reduced to D-mannonate by D-mannonate oxidoreductase. D-mannonate dehydratase dehydrated to yield 2-dehydro-3-deoxy-D-gluconate. At this point, a common enzyme, 2-keto-3-deoxygluconokinase, phosphorylates 2-dehydro-3-deoxy-D-gluconate to yield 2-dehydro-3-deoxy-D-gluconate-6-phosphate. This product is then process by KHG/KDPG aldolase which in turn produces D-Glyceraldehyde 3-phosphate and Pyruvic Acid which then go into their respective sub pathways: glycolysis and pyruvate dehydrogenase. The pathway can also start from 3 other points: a hydrogen ion symporter (gluconate/fructuronate transporter GntP) of D-fructuronate, a hydrogen ion symporter (Hexuronate transporter) of aldehydo-D-galacturonate that spontaneously turns into D-tagaturonate. This compound can also be obtained by the reaction of aldehydo-L-galactonate with a NAD dependent l-galactonate oxidoreductase resulting in the release of NADH, hydrogen ion. Tagaturonate then undergoes an NADH-dependent reduction to D-altronate through an altronate oxidoreductase. D-altronate undergoes dehydration to yield 2-dehydro-3-deoxy-D-gluconate, the third and last point where the reaction can start from a hydrogen symporter of a 2-dehydro-3-deoy-D-gluconate.